Glyoxylate and dicarboxylate metabolism in Mycobacterium abscessus 3A 0122 R
Subsystem of AGORA2 Mycobacterium abscessus 3A 0122 R, a genome-scale metabolic model of Mycobacterium abscessus 3A 0122 R, version 2.01. It holds 13 reactions and 16 genes.
Reactions are grouped by the subsystem they have in other AGORA2 strains.

1. Formate Dehydrogenase, EC 1.2.1.2
   Formate + NAD+ -> CO2 + NADH  (cytoplasm)
   Genes: HJ87_RS16925 or HJ87_RS19940 or HJ87_RS16930
   Rhea 15988; KEGG R00519; MetaNetX MNXR99475

2. Glyoxylate synthase, reversible, EC 2.3.3.9
   CoA + H+ + L-malate <-> Acetyl-CoA + glyoxylate + H2O  (cytoplasm)
   Genes: 1001715.3.2441_45.peg
   MetaNetX MNXR3388

3. Glyoxylate Oxidase
   glyoxylate + H2O + NAD+ -> 2 H+ + NADH + oxalate(2-)  (cytoplasm)
   Genes: HJ87_RS20770 or HJ87_RS03840 or HJ87_RS10815 or HJ87_RS01550 or HJ87_RS20055 or HJ87_RS19340 or HJ87_RS11375 or HJ87_RS02135
   MetaNetX MNXR100304

4. Phosphoglycolate Phosphatase, EC 3.1.3.18
   2-phosphonatoglycolate(3-) + H2O -> glycolate + phosphate  (cytoplasm)
   Genes: HJ87_RS15860
   MetaNetX MNXR4193

5. Glycolate oxidase, EC 1.1.3.15
   glycolate + O2 -> glyoxylate + Hydrogen peroxide  (cytoplasm)
   Genes: HJ87_RS18430 and unknown gene
   Rhea 25314; KEGG R00475; MetaNetX MNXR100338

6. Glycolate oxidase, EC 1.1.3.15
   glycolate + Ubiquinone-8 -> glyoxylate + Ubiquinol-8  (cytoplasm)
   Genes: unknown genes and HJ87_RS18430
   MetaNetX MNXR55600

7. Glycolate oxidase, EC 1.1.3.15
   glycolate + Menaquinone 8 -> glyoxylate + Menaquinol 8  (cytoplasm)
   Genes: unknown genes and HJ87_RS18430
   MetaNetX MNXR69173

8. Glycolate oxidase, EC 1.1.3.15
   2-Demethylmenaquinone 8 + glycolate -> 2-Demethylmenaquinol 8 + glyoxylate  (cytoplasm)
   Genes: unknown genes and HJ87_RS18430
   MetaNetX MNXR69174

9. (R,R)-tartrate carboxy-lyase (D-glycerate-forming), EC 4.1.1.73
   H+ + L-tartrate <-> CO2 + D-glycerate  (cytoplasm)
   Genes: HJ87_RS02450 and HJ87_RS02450
   MetaNetX MNXR93735

10. tartronate semialdehyde reductase, NADP, EC 1.1.1.60
   2-Hydroxy-3-oxopropanoate + H+ + NADPH <-> D-glycerate + NADP+  (cytoplasm)
   Genes: HJ87_RS08405
   MetaNetX MNXR6034

11. tartrate dehydrogenase, EC 1.1.1.93
   NAD+ + L-tartrate <-> H+ + NADH + Oxaloglycolate  (cytoplasm)
   Genes: HJ87_RS02450 and HJ87_RS02450
   MetaNetX MNXR93883

12. meso-Tartaric acid:NAD+ oxidoreductase, EC 1.1.1.93
   NAD+ + meso-Tartrate <-> H+ + NADH + Oxaloglycolate  (cytoplasm)
   Genes: HJ87_RS02450 and HJ87_RS02450
   MetaNetX MNXR7120

13. tartronate semialdehyde reductase irreversible
   2-Hydroxy-3-oxopropanoate + H+ + NADH -> D-glycerate + NAD+  (cytoplasm)
   Genes: HJ87_RS08405

Genes: HJ87_RS16925, HJ87_RS19940, HJ87_RS16930, HJ87_RS20770, HJ87_RS03840, HJ87_RS10815, HJ87_RS01550, HJ87_RS20055, HJ87_RS19340, HJ87_RS11375, HJ87_RS02135, 1001715.3.2441_45.peg, HJ87_RS18430, HJ87_RS15860, HJ87_RS02450, HJ87_RS08405